A KEGG organism pathway
Organism: Staphylococcus aureus M1 (MRSA) (Prokaryotes > Bacteria > Bacilli > Staphylococcus)
The steps and any description are KEGG's general ones. This genome's genes are matched to them by orthology.

Interactions and regulation (reference wiring, genes placed by orthology)
- Key: -> activation, -| inhibition, => induced expression, =| repressed expression, --- binding, -+- dissociation, ..> indirect effect, -/- lost interaction, ... state change.
- BN843_p90 [blaZ] -| beta-Lactam antibiotics
- beta-Lactam antibiotics -| BN843_10880 [pbpA]; BN843_13850 [mrcA]; BN843_15560 [pbp3]; BN843_6450 [abcA]
- beta-Lactam antibiotics -> BN843_8940 [oppA] group (BN843_8940 [oppA], BN843_8900 [oppB], BN843_8910 [oppC], BN843_8920 [oppD], BN843_8930 [oppF]) (indirect effect)
- beta-Lactam antibiotics -> BN843_p80 [blaR1]; BN843_640 [mecR1]
- BN843_p80 [blaR1] -| BN843_p70 [blaI]
- BN843_p70 [blaI] =| BN843_p90 [blaZ]; BN843_630 [mecA]

Genes
- BN843_8940: Oligopeptide ABC transporter, periplasmic oligopeptide-binding protein OppA (TC 3.A.1.5.1) [K15580]
- BN843_8900: Oligopeptide transport system permease protein OppB (TC 3.A.1.5.1) [K15581]
- BN843_8910: Oligopeptide transport system permease protein OppC (TC 3.A.1.5.1) [K15582]
- BN843_8920: Oligopeptide transport ATP-binding protein OppD (TC 3.A.1.5.1) [K15583]
- BN843_8930: Oligopeptide transport ATP-binding protein OppF (TC 3.A.1.5.1) [K10823]
- BN843_p80: Beta-lactamase regulatory sensor-transducer BlaR1 [K02172]
- BN843_p70: Beta-lactamase repressor BlaI [K02171]
- BN843_p90: Beta-lactamase [K18766; EC 3.5.2.6]
- BN843_640: Methicillin resistance regulatory sensor-transducer MecR1 [K02547]
- BN843_630: Penicillin-binding protein PBP2a, methicillin resistance determinant MecA, transpeptidase [K02545; EC 3.4.16.4]
- BN843_6450: Lipid [K18104; EC 7.6.2.2]
- BN843_10880: Cell division protein FtsI [Peptidoglycan synthetase] [K12552; EC 3.4.-.-]
- BN843_15560: Cell division protein FtsI [Peptidoglycan synthetase] / Transpeptidase, Penicillin binding protein transpeptidase domain [K12553; EC 3.4.-.-]
- BN843_13850: Multimodular transpeptidase-transglycosylase / Penicillin-binding protein 1A/1B (PBP1) [K05366; EC 2.4.99.28, 3.4.16.4]

Name of this pathway: beta-Lactam resistance - Staphylococcus aureus M1 (MRSA)
KEGG pathway saum01501
Class: Human Diseases > Drug resistance: antimicrobial

Modules complete in this genome
- beta-Lactam resistance, Bla system (M00627)
